Cardiolipin Biosynthesis CL(15:0/16:0/18:2(9Z,12Z)/22:0) (SMP0097830, PW098853)

Organism: Drosophila melanogaster
Category: Metabolite Pathway / Metabolic

Summary:
Cardiolipin (CL) is an important component of the inner mitochondrial membrane where it constitutes about 20% of the total lipid composition. It is essential for the optimal function of numerous enzymes that are involved in mitochondrial energy metabolism (Wikipedia). Cardiolipin biosynthesis occurs mainly in the mitochondria, but there also exists an alternative synthesis route for CDP-diacylglycerol that takes place in the endoplasmic reticulum. This second route may supplement this pathway. All membrane-localized enzymes are coloured dark green in the image. First, dihydroxyacetone phosphate (or glycerone phosphate) from glycolysis is used by the cytosolic enzyme glycerol-3-phosphate dehydrogenase [NAD(+)] to synthesize sn-glycerol 3-phosphate. Second, the mitochondrial outer membrane enzyme glycerol-3-phosphate acyltransferase esterifies an acyl-group to the sn-1 position of sn-glycerol 3-phosphate to form 1-acyl-sn-glycerol 3-phosphate (lysophosphatidic acid or LPA). Third, the enzyme 1-acyl-sn-glycerol-3-phosphate acyltransferase converts LPA into phosphatidic acid (PA or 1,2-diacyl-sn-glycerol 3-phosphate) by esterifying an acyl-group to the sn-2 position of the glycerol backbone. PA is then transferred to the inner mitochondrial membrane to continue cardiolipin synthesis. Fourth, magnesium-dependent phosphatidate cytidylyltransferase catalyzes the conversion of PA into CDP-diacylglycerol. Fifth, CDP-diacylglycerol--glycerol-3-phosphate 3-phosphatidyltransferase synthesizes phosphatidylglycerophosphate (PGP). Sixth, phosphatidylglycerophosphatase and protein-tyrosine phosphatase dephosphorylates PGP to form phosphatidylglycerol (PG). Last, cardiolipin synthase catalyzes the synthesis of cardiolipin by transferring a phosphatidyl group from a second CDP-diacylglycerol to PG. It requires a divalent metal cation cofactor.

Reactions and transport:
1. NADH + Dihydroxyacetone phosphate + Hydrogen Ion => NAD + Glycerol 3-phosphate; enzyme: Glycerol-3-phosphate dehydrogenase [NAD(+)], cytoplasmic (Gpdh)
2. Pentadecanoyl-CoA + Glycerol 3-phosphate => Coenzyme A + LPA(15:0/0:0); enzyme: BcDNA.GH07066 (mino)
3. Palmityl-CoA + LPA(15:0/0:0) => Coenzyme A + PA(15:0/16:0); enzyme: 1-acyl-sn-glycerol-3-phosphate acyltransferase (Agpat1)
4. Transport: PA(15:0/16:0) [Mitochondrial Outer Membrane] => PA(15:0/16:0) [Mitochondrial Inner Membrane]
5. Cytidine triphosphate + PA(15:0/16:0) => CDP-DG(15:0/16:0) + Pyrophosphate; enzyme: Phosphatidate cytidylyltransferase (CdsA-RA); EC 2.7.7.41
6. CDP-DG(15:0/16:0) + Glycerol 3-phosphate => Cytidine monophosphate + PGP(15:0/16:0); enzyme: CDP-diacylglycerol--glycerol-3-phosphate 3-phosphatidyltransferase (PL D); EC 2.7.8.5
7. PGP(15:0/16:0) + Water => PG(15:0/16:0) + Phosphate; enzyme: Phosphatidylglycerophosphatase and protein-tyrosine phosphatase 1 (PTPMT1)
8. PG(15:0/16:0) + CDP-DG(18:2(9Z,12Z)/22:0) => Cytidine monophosphate + CL(15:0/16:0/18:2(9Z,12Z)/22:0); enzyme: Probable cardiolipin synthase (CMP-forming) (CLS)

Linked pathways:
Glycolysis via Dihydroxyacetone phosphate

Proteins:
Phosphatidate cytidylyltransferase (CdsA-RA, B6IDT4); BcDNA.GH07066 (mino, Q9Y137); 1-acyl-sn-glycerol-3-phosphate acyltransferase (Agpat1, Q9VYJ4); Glycerol-3-phosphate dehydrogenase [NAD(+)], cytoplasmic (Gpdh, Q9VML0); CDP-diacylglycerol--glycerol-3-phosphate 3-phosphatidyltransferase (PL D, Q9VE36); Phosphatidylglycerophosphatase and protein-tyrosine phosphatase 1 (PTPMT1, Q9VCI6); Probable cardiolipin synthase (CMP-forming) (CLS, Q9VBN4)

Metabolites:
CDP-DG(15:0/16:0); CDP-DG(18:2(9Z,12Z)/22:0); CL(15:0/16:0/18:2(9Z,12Z)/22:0); Coenzyme A; Cytidine monophosphate; Cytidine triphosphate; Dihydroxyacetone phosphate; Glycerol 3-phosphate; Hydrogen Ion; LPA(15:0/0:0); NAD; NADH; PA(15:0/16:0); PG(15:0/16:0); PGP(15:0/16:0); Palmityl-CoA; Pentadecanoyl-CoA; Phosphate; Pyrophosphate; Water

References:
PMID 21676256, PMID 22409430, PMID 21985965, PMID 10731132, PMID 12537568, PMID 12537572